Cardiolipin Biosynthesis CL(18:0/16:1(9Z)/14:0/18:2(9Z,12Z)) (SMP0289567)

Organism: Mus musculus
Category: Metabolite Pathway / Metabolic

Summary:
Cardiolipin (CL) is an important component of the inner mitochondrial membrane where it constitutes about 20% of the total lipid composition. It is essential for the optimal function of numerous enzymes that are involved in mitochondrial energy metabolism (Wikipedia). Cardiolipin biosynthesis occurs mainly in the mitochondria, but there also exists an alternative synthesis route for CDP-diacylglycerol that takes place in the endoplasmic reticulum. This second route may supplement this pathway. All membrane-localized enzymes are coloured dark green in the image. First, dihydroxyacetone phosphate (or glycerone phosphate) from glycolysis is used by the cytosolic enzyme glycerol-3-phosphate dehydrogenase [NAD(+)] to synthesize sn-glycerol 3-phosphate. Second, the mitochondrial outer membrane enzyme glycerol-3-phosphate acyltransferase esterifies an acyl-group to the sn-1 position of sn-glycerol 3-phosphate to form 1-acyl-sn-glycerol 3-phosphate (lysophosphatidic acid or LPA). Third, the enzyme 1-acyl-sn-glycerol-3-phosphate acyltransferase converts LPA into phosphatidic acid (PA or 1,2-diacyl-sn-glycerol 3-phosphate) by esterifying an acyl-group to the sn-2 position of the glycerol backbone. PA is then transferred to the inner mitochondrial membrane to continue cardiolipin synthesis. Fourth, magnesium-dependent phosphatidate cytidylyltransferase catalyzes the conversion of PA into CDP-diacylglycerol. Fifth, CDP-diacylglycerol--glycerol-3-phosphate 3-phosphatidyltransferase synthesizes phosphatidylglycerophosphate (PGP). Sixth, phosphatidylglycerophosphatase and protein-tyrosine phosphatase dephosphorylates PGP to form phosphatidylglycerol (PG). Last, cardiolipin synthase catalyzes the synthesis of cardiolipin by transferring a phosphatidyl group from a second CDP-diacylglycerol to PG. It requires a divalent metal cation cofactor.

References:
PMID 3027100, PMID 3755721, PMID 3015943, PMID 1721057, PMID 16682971, PMID 16141072